One subsystem of SR (SysBioChalmers/EnzymeConstrained_humanModels), a genome-scale metabolic model of Homo sapiens: 1692 reactions and 317 genes (part 6 of 8).

reaction | equation | compartment | EC | gene rule | PMID
HMR_7896 | ethanolamine [cytosol] <-> ethanolamine [extracellular] | several | - | - | -
HMR 7898 | ITP [cytosol] <-> ITP [extracellular] | several | - | - | -
HMR 7900 | dITP [cytosol] <-> dITP [extracellular] | several | - | - | -
HMR_7904 | Na+ [extracellular] + selenate [extracellular] -> Na+ [cytosol] + selenate [cytosol] | several | - | SLC13A1 | -
HMR_7967 | androsterone-glucuronide [cytosol] + ATP [cytosol] + H2O [cytosol] -> ADP [cytosol] + androsterone-glucuronide [extracellular] + H+ [cytosol] + Pi [cytosol] | several | - | ABCC1 | -
HMR_7986 | 16-glucuronide-estriol [cytosol] + ATP [cytosol] + H2O [cytosol] -> 16-glucuronide-estriol [extracellular] + ADP [cytosol] + H+ [cytosol] + Pi [cytosol] | several | - | ABCC1 | -
HMR_7990 | 5alpha-dihydrotestosterone-glucuronide [cytosol] + ATP [cytosol] + H2O [cytosol] -> 5alpha-dihydrotestosterone-glucuronide [extracellular] + ADP [cytosol] + H+ [cytosol] + Pi [cytosol] | several | - | ABCC1 | -
HMR_8214 | digalactosylceramidesulfate [cytosol] <-> digalactosylceramidesulfate [extracellular] | several | - | - | -
HMR_8225 | acetyl-CoA [cytosol] <-> acetyl-CoA [Golgi apparatus] | several | - | SLC33A1 | -
HMR_8340 | L-arabinose [cytosol] <-> L-arabinose [extracellular] | several | - | - | -
HMR_8354 | 4-aminobutyrate [extracellular] + H+ [extracellular] -> 4-aminobutyrate [cytosol] + H+ [cytosol] | several | - | SLC36A1 | -
HMR_8364 | acetone [extracellular] + H+ [extracellular] -> acetone [cytosol] + H+ [cytosol] | several | - | SLC16A7 or SLC16A3 or SLC16A1 | -
HMR_8365 | acetone [cytosol] + H+ [inner mitochondria] -> acetone [mitochondria] + H+ [mitochondria] | several | - | SLC16A1 | -
HMR 8567 | maltodecaose [cytosol] <-> maltodecaose [extracellular] | several | - | - | -
HMR_8586 | maltose [cytosol] <-> maltose [extracellular] | several | - | SLC2A3 | -
HMR_8612 | aquacob(III)alamin [extracellular] -> aquacob(III)alamin [cytosol] | several | - | - | -
HMR_8633 | ATP [cytosol] + bilirubin-monoglucuronoside [cytosol] + H2O [cytosol] -> ADP [cytosol] + bilirubin-monoglucuronoside [extracellular] + H+ [cytosol] + Pi [cytosol] | several | - | ABCC1 | -
HMR_8678 | cortisol [cytosol] <-> cortisol [extracellular] | several | - | - | -
HMR_8760 | D-tagatose [extracellular] -> D-tagatose [cytosol] | several | - | - | -
HMR_8846 | dehydroascorbic acid [cytosol] <-> dehydroascorbic acid [extracellular] | several | - | SLC2A3 or SLC2A1 | -
HMR_8850 | ATP [cytosol] + H2O [cytosol] + testosterone glucuronide [cytosol] -> ADP [cytosol] + H+ [cytosol] + Pi [cytosol] + testosterone glucuronide [extracellular] | several | - | ABCC1 | -
HMR_8865 | 16-hydroxyhexadecanoic acid [cytosol] <-> 16-hydroxyhexadecanoic acid [extracellular] | several | - | - | -
HMR_8867 | D-xylose [cytosol] <-> D-xylose [extracellular] | several | - | SLC2A3 | -
HMR_8878 | globoside [cytosol] <-> globoside [extracellular] | several | - | - | -
HMR_8901 | GQ1b [cytosol] <-> GQ1b [extracellular] | several | - | - | -
HMR_8925 | Na+ [extracellular] + NH3 [cytosol] -> Na+ [cytosol] + NH3 [extracellular] | several | - | SLC9A3 or SLC9A1 or SLC9A2 | -
HMR_8930 | ATP [cytosol] + H2O [cytosol] + 2 Na+ [extracellular] + pantothenate [extracellular] -> ADP [cytosol] + H+ [cytosol] + 2 Na+ [cytosol] + pantothenate [cytosol] + Pi [cytosol] | several | - | SLC5A6 | -
HMR_9173 | XTP [cytosol] <-> XTP [extracellular] | several | - | - | -
HMR_9183 | ADP-glucose [cytosol] <-> ADP-glucose [extracellular] | several | - | - | -
HMR 9184 | ADP-mannose [cytosol] <-> ADP-mannose [extracellular] | several | - | - | -
HMR 9185 | D-ribulose [cytosol] <-> D-ribulose [extracellular] | several | - | - | -
HMR_9192 | adrenaline [cytosol] <-> adrenaline [extracellular] | several | - | SLC22A1 | -
HMR_9607 | 2 Na+ [extracellular] + pantothenate [extracellular] -> 2 Na+ [cytosol] + pantothenate [cytosol] | several | - | SLC5A6 | -
HMR 9608 | lipoic acid [extracellular] + 2 Na+ [extracellular] -> lipoic acid [cytosol] + 2 Na+ [cytosol] | several | - | SLC5A6 | -
HMR 9609 | biotin [extracellular] + 2 Na+ [extracellular] -> biotin [cytosol] + 2 Na+ [cytosol] | several | - | SLC5A6 | -
HMR_9618 | 1-methylnicotinamide [cytosol] <-> 1-methylnicotinamide [extracellular] | several | - | SLC22A1 | -
HMR_4312 | D-glucitol [cytosol] <-> D-glucitol [extracellular] | several | - | ARCN1 or COPE or COPA or COPB1 or COPG2 or COPG1 or COPB2 | -
HMR_0169 | hexanoyl-CoA [cytosol] <-> hexanoyl-CoA [mitochondria] | several | - | DBI | -
HMR_0578 | acyl-CoA pool [cytosol] -> acyl-CoA pool [mitochondria] | several | - | - | 1550861
HMR 0962 | 5(S)-HPETE [cytosol] <-> 5(S)-HPETE [mitochondria] | several | - | - | -
HMR_1145 | 5-oxo-6-trans-LTB4 [cytosol] <-> 5-oxo-6-trans-LTB4 [mitochondria] | several | - | - | -
HMR 1243 | 20-COOH-10,11-dihydro-LTB4 [cytosol] <-> 20-COOH-10,11-dihydro-LTB4 [mitochondria] | several | - | - | -
HMR_1267 | 10,11-dihydro-LTB4-CoA [cytosol] -> 10,11-dihydro-LTB4-CoA [mitochondria] | several | - | - | -
HMR_2116 | vitamin D3 [cytosol] + H+ [inner mitochondria] -> H+ [mitochondria] + vitamin D3 [mitochondria] | several | - | FOSL1 | -
HMR_3762 | 2-methyl-3-oxopropanoate [cytosol] <-> 2-methyl-3-oxopropanoate [mitochondria] | several | - | - | -
HMR_3971 | fumarate [cytosol] + Pi [mitochondria] -> fumarate [mitochondria] + Pi [cytosol] | several | - | SLC25A10 | -
HMR 4266 | nicotinamide D-ribonucleotide [cytosol] <-> nicotinamide D-ribonucleotide [mitochondria] | several | - | - | -
HMR_4720 | pantetheine [cytosol] <-> pantetheine [mitochondria] | several | - | - | -
HMR_4729 | N-pantothenoylcysteine [cytosol] <-> N-pantothenoylcysteine [mitochondria] | several | - | - | -
HMR_4743 | 5-aminolevulinate [cytosol] <-> 5-aminolevulinate [mitochondria] | several | - | - | -
HMR_4754 | protoporphyrinogen IX [cytosol] -> protoporphyrinogen IX [mitochondria] | several | - | ABCB6 | -
HMR 4756 | protoporphyrin [cytosol] <-> protoporphyrin [mitochondria] | several | - | ABCB6 | -
HMR_4760 | heme [cytosol] <-> heme [mitochondria] | several | - | ABCB6 | 17785948
HMR_4843 | GDP [cytosol] + GTP [mitochondria] <-> GDP [mitochondria] + GTP [cytosol] | several | - | ALDH1A3 | 11078702
HMR_4870 | malonate [cytosol] + Pi [mitochondria] -> malonate [mitochondria] + Pi [cytosol] | several | - | SLC25A10 | 14598172, 10585886, 4424886, 4441366, 5099217, 8329439
HMR_4914 | CoA [cytosol] <-> CoA [mitochondria] | several | - | SLC25A16 | 14598172
HMR_4979 | thymine [cytosol] -> thymine [mitochondria] | several | - | - | 12838422, 168203, 3728675, 8438778, 12006583, 14747464, 16595656, 17187757, 17279066, 6778226, 7479738, 7419607, 1260500
HMR_4997 | deoxyguanosine [cytosol] -> deoxyguanosine [mitochondria] | several | - | SLC29A1 | 12006583, 16595656, 17187757, 3566277
HMR_5031 | adenosine [cytosol] <-> adenosine [mitochondria] | several | - | SLC29A1 | 12838422, 12006583, 14747464, 16595656, 17187757, 17279066, 7479738
HMR_5033 | thymidine [cytosol] <-> thymidine [mitochondria] | several | - | SLC29A1 | 12838422, 12006583, 14747464, 16595656, 17187757, 17279066, 7479738
HMR_5036 | guanosine [mitochondria] -> guanosine [cytosol] | several | - | SLC29A1 | 12838422, 12006583, 14747464, 16595656, 17187757, 17279066, 7479738
HMR_5037 | guanosine [cytosol] <-> guanosine [extracellular] | several | - | SLC29A1 | 12838422, 12006583, 14747464, 16595656, 17187757, 17279066, 7479738
HMR_5043 | Pi [cytosol] + H+ [inner mitochondria] -> H+ [mitochondria] + Pi [mitochondria] | several | - | SLC25A3 | 14598172, 18406340, 2670944, 8132483
HMR_5222 | mitoApo-[ACP] [cytosol] -> mitoApo-[ACP] [mitochondria] | several | - | - | -
HMR_6328 | ADP [cytosol] + ATP [mitochondria] <-> ADP [mitochondria] + ATP [cytosol] | several | - | SLC25A5 or SLC25A4 or ENSG00000169100 | 1459, 18406340, 8132483, 14598172
HMR_6338 | ATP [mitochondria] + dATP [cytosol] -> ATP [cytosol] + dATP [mitochondria] | several | - | SLC25A19 | 14598172
HMR_6339 | ATP [mitochondria] + dGTP [cytosol] -> ATP [cytosol] + dGTP [mitochondria] | several | - | SLC25A19 | 14598172
HMR_6340 | ATP [mitochondria] + dUTP [cytosol] -> ATP [cytosol] + dUTP [mitochondria] | several | - | SLC25A19 | 14598172
HMR_6341 | ADP [mitochondria] + dATP [cytosol] -> ADP [cytosol] + dATP [mitochondria] | several | - | SLC25A19 | 14598172
HMR_6342 | ADP [mitochondria] + dGTP [cytosol] -> ADP [cytosol] + dGTP [mitochondria] | several | - | SLC25A19 | 14598172
HMR_6343 | ADP [mitochondria] + dUTP [cytosol] -> ADP [cytosol] + dUTP [mitochondria] | several | - | SLC25A19 | 14598172
HMR_6389 | Pi [mitochondria] + sn-glycerol-3-phosphate [cytosol] -> Pi [cytosol] + sn-glycerol-3-phosphate [mitochondria] | several | - | SLC37A1 | 12811562
HMR_6431 | 13-carboxy-alpha-tocotrienol [cytosol] -> 13-carboxy-alpha-tocotrienol [mitochondria] | several | - | - | -
HMR_6438 | 3-carboxy-alpha-chromanol [cytosol] <-> 3-carboxy-alpha-chromanol [mitochondria] | several | - | - | -
HMR_6446 | 13-carboxy-gamma-tocotrienol [cytosol] -> 13-carboxy-gamma-tocotrienol [mitochondria] | several | - | - | -
HMR_6454 | gamma-carboxyethyl-hydroxychroman [mitochondria] -> gamma-carboxyethyl-hydroxychroman [cytosol] | several | - | - | -
HMR_6469 | 13-carboxy-gamma-tocopherol [cytosol] -> 13-carboxy-gamma-tocopherol [mitochondria] | several | - | - | -
HMR_6481 | 13-carboxy-alpha-tocopherol [cytosol] -> 13-carboxy-alpha-tocopherol [mitochondria] | several | - | - | -
HMR_6902 | all-trans-decaprenyl-diphosphate [cytosol] <-> all-trans-decaprenyl-diphosphate [mitochondria] | several | - | - | -
HMR_7638 | H+ [cytosol] -> H+ [mitochondria] | several | - | SLC25A14 or UCP3 or UCP2 | -
HMR_7708 | glyoxalate [cytosol] <-> glyoxalate [mitochondria] | several | - | - | -
HMR_7719 | uridine [cytosol] <-> uridine [mitochondria] | several | - | SLC29A1 | -
HMR_7723 | cytidine [cytosol] <-> cytidine [mitochondria] | several | - | SLC29A1 | -
HMR 7757 | succinyl-CoA [cytosol] + H+ [inner mitochondria] -> H+ [mitochondria] + succinyl-CoA [mitochondria] | several | - | DBI | -
HMR 7758 | choloyl-CoA [cytosol] + H+ [inner mitochondria] -> choloyl-CoA [mitochondria] + H+ [mitochondria] | several | - | DBI | -
HMR_7769 | SAH [cytosol] + SAM [mitochondria] <-> SAH [mitochondria] + SAM [cytosol] | several | - | SLC25A26 | 14674884
HMR_7833 | ATP [mitochondria] + dTTP [cytosol] -> ATP [cytosol] + dTTP [mitochondria] | several | - | SLC25A19 | -
HMR_7834 | ADP [mitochondria] + dTTP [cytosol] -> ADP [cytosol] + dTTP [mitochondria] | several | - | SLC25A19 | -
HMR_7845 | ADP [mitochondria] + dCTP [cytosol] -> ADP [cytosol] + dCTP [mitochondria] | several | - | SLC25A19 | -
HMR_7846 | ATP [mitochondria] + dCTP [cytosol] -> ATP [cytosol] + dCTP [mitochondria] | several | - | SLC25A19 | -
HMR_8089 | L-3-amino-isobutanoate [mitochondria] -> L-3-amino-isobutanoate [cytosol] | several | - | ABAT | -
HMR_8356 | acetaldehyde [cytosol] <-> acetaldehyde [mitochondria] | several | - | - | -
HMR_8438 | dimethylglycine [cytosol] <-> dimethylglycine [mitochondria] | several | - | - | -
HMR_8475 | deoxycytidine [cytosol] <-> deoxycytidine [mitochondria] | several | - | SLC29A1 | 12838422, 12006583, 14747464, 16595656, 17187757, 17279066, 7479738
HMR 8505 | lactaldehyde [cytosol] <-> lactaldehyde [mitochondria] | several | - | - | -
HMR 8510 | (R)-S-lactoylglutathione [cytosol] <-> (R)-S-lactoylglutathione [mitochondria] | several | - | - | -
HMR_8562 | indole-3-acetaldehyde [cytosol] <-> indole-3-acetaldehyde [mitochondria] | several | - | - | -
HMR_8614 | cob(II)alamin [cytosol] -> cob(II)alamin [mitochondria] | several | - | ENSG00000151611 | -
HMR 8776 | hydroxypyruvate [cytosol] <-> hydroxypyruvate [mitochondria] | several | - | - | -
HMR 1104 | leukotriene B4 [cytosol] <-> leukotriene B4 [peroxisome] | several | - | - | -
HMR_1144 | 5-oxo-6-trans-LTB4 [cytosol] <-> 5-oxo-6-trans-LTB4 [peroxisome] | several | - | - | -
HMR 1242 | 20-COOH-10,11-dihydro-LTB4 [cytosol] <-> 20-COOH-10,11-dihydro-LTB4 [peroxisome] | several | - | - | -
HMR 1283 | 10,11-dihydro-12-epi-LTB4 [cytosol] <-> 10,11-dihydro-12-epi-LTB4 [peroxisome] | several | - | - | -
HMR_1286 | leukotriene E4 [cytosol] -> leukotriene E4 [peroxisome] | several | - | - | -
HMR_1443 | (R)-mevalonate [cytosol] <-> (R)-mevalonate [peroxisome] | several | - | SLC16A1 | 17180682
HMR_2407 | (6Z,9Z,12Z,15Z,18Z)-tetracosapentaenoyl-CoA [cytosol] <-> (6Z,9Z,12Z,15Z,18Z)-tetracosapentaenoyl-CoA [peroxisome] | several | - | ABCD1 | -
HMR_2509 | (6Z,9Z,12Z,15Z,18Z,21Z)-tetracosahexaenoyl-CoA [cytosol] <-> (6Z,9Z,12Z,15Z,18Z,21Z)-tetracosahexaenoyl-CoA [peroxisome] | several | - | ABCD1 | -
HMR_3008 | ATP [cytosol] + H2O [cytosol] + propanoyl-CoA [cytosol] -> ADP [cytosol] + H+ [cytosol] + Pi [cytosol] + propanoyl-CoA [peroxisome] | several | - | IDH3G or ABCD1 or SSR4 or BCAP31 | 18619829
HMR_3017 | (13Z)-eicosenoyl-CoA [cytosol] + ATP [cytosol] + H2O [cytosol] -> (13Z)-eicosenoyl-CoA [peroxisome] + ADP [cytosol] + H+ [cytosol] + Pi [cytosol] | several | - | IDH3G or ABCD1 or SSR4 or BCAP31 | 18619829
HMR 3018 | tricosanoyl-CoA [cytosol] <-> tricosanoyl-CoA [peroxisome] | several | - | ABCD1 | -
HMR_3020 | (15Z)-tetracosenoyl-CoA [cytosol] -> (15Z)-tetracosenoyl-CoA [peroxisome] | several | - | ABCD1 | -
HMR 3021 | 12,15,18,21-tetracosatetraenoyl-CoA [cytosol] <-> 12,15,18,21-tetracosatetraenoyl-CoA [peroxisome] | several | - | ABCD1 | -
HMR_3022 | hexacosanoyl-CoA [cytosol] <-> hexacosanoyl-CoA [peroxisome] | several | - | ABCD1 | 18757502
HMR 3023 | hexacosenoyl-CoA [cytosol] -> hexacosenoyl-CoA [peroxisome] | several | - | ABCD1 | -
HMR_3024 | (9Z,12Z,15Z,18Z,21Z)-tetracosapentaenoyl-CoA [cytosol] <-> (9Z,12Z,15Z,18Z,21Z)-tetracosapentaenoyl-CoA [peroxisome] | several | - | ABCD1 | -
HMR_3025 | (9Z,12Z,15Z,18Z)-tetracosatetraenoyl-CoA [cytosol] <-> (9Z,12Z,15Z,18Z)-tetracosatetraenoyl-CoA [peroxisome] | several | - | ABCD1 | -
HMR_3473 | AMP [peroxisome] + ATP [cytosol] -> AMP [cytosol] + ATP [peroxisome] | several | - | SLC25A17 | 16756494, 9874197, 12445829, 14598172, 18406340, 9759482
HMR_4393 | DHAP [cytosol] <-> DHAP [peroxisome] | several | - | - | 17045662
HMR_4908 | ADP [cytosol] + ATP [peroxisome] <-> ADP [peroxisome] + ATP [cytosol] | several | - | NME1-NME2 or NME3 or NME4 or NME7 or AK9 or NME6 or NME1 or NME2 | 1459, 18406340, 8132483, 14598172
HMR_7590 | acylglycerone-phosphate [cytosol] <-> acylglycerone-phosphate [peroxisome] | several | - | - | -
HMR_7596 | alkyl-glycerone-3-phosphate [cytosol] <-> alkyl-glycerone-3-phosphate [peroxisome] | several | - | - | -
HMR_8414 | O2- [cytosol] <-> O2- [peroxisome] | several | - | - | -
HMR_8756 | ethanol [cytosol] <-> ethanol [peroxisome] | several | - | - | -
HMR_4274 | deamido-NAD [cytosol] <-> deamido-NAD [nucleus] | several | - | - | -
HMR_4277 | NH3 [cytosol] <-> NH3 [nucleus] | several | - | - | -
HMR_4535 | CMP-N-acetylneuraminate [cytosol] <-> CMP-N-acetylneuraminate [nucleus] | several | - | SLC35A1 | -
HMR 6617 | thioredoxin [cytosol] <-> thioredoxin [nucleus] | several | - | - | -
HMR 6619 | oxidized thioredoxin [cytosol] <-> oxidized thioredoxin [nucleus] | several | - | - | -
HMR_7653 | 5-pp-inspP5 [cytosol] <-> 5-pp-inspP5 [nucleus] | several | - | - | -
HMR_7664 | biocytin [cytosol] <-> biocytin [nucleus] | several | - | - | -
HMR_7765 | SAM [cytosol] <-> SAM [nucleus] | several | - | - | -
HMR_7792 | GTP [cytosol] <-> GTP [nucleus] | several | - | - | -
HMR_7796 | UTP [cytosol] <-> UTP [nucleus] | several | - | (NUP160 and NUP133 and NUP37 and NUP98 and NUP107 and NUP43 and NUP85) or NUP50 or NUP188 or NUP93 or NUP88 or NUP155 or NUP153 or NUP214 or NUP210 or NUP42 or NUP54 or NUP58 or RANBP2 or NUP205 or NUP35 or NUP62 or LENG9 | -
HMR_8024 | [protein]-L-lysine [cytosol] <-> [protein]-L-lysine [nucleus] | several | - | - | -
HMR_8028 | [protein]-N6,N6,N6-trimethyl-L-lysine [nucleus] -> [protein]-N6,N6,N6-trimethyl-L-lysine [endoplasmic reticulum] | several | - | - | -
HMR_8082 | cGMP [cytosol] <-> cGMP [nucleus] | several | - | - | -
HMR_8412 | O2- [cytosol] <-> O2- [nucleus] | several | - | - | -
HMR 8476 | deoxycytidine [cytosol] <-> deoxycytidine [nucleus] | several | - | SLC29A1 | 12838422, 12006583, 14747464, 16595656, 17187757, 17279066, 7479738
HMR_8639 | DNA [cytosol] <-> DNA [nucleus] | several | - | NUP160 and TPR and NDC1 and NUP133 and NUP37 and SEH1L and NUP50 and AAAS and NUP188 and RAE1 and NUP93 and NUP88 and NUP98 and NUP107 and NUP155 and GLE1 and NUP43 and NUP153 and NUP85 and NUP214 and NUP210 and NUP42 and NUP54 and NUP58 and RANBP2 and AHCTF1 and NUP205 and SEC13 and DDX19B and NUP35 and POM121 and NUP62 | -
HMR_8789 | nicotinamide D-ribonucleotide [cytosol] <-> nicotinamide D-ribonucleotide [nucleus] | several | - | - | -
HMR_8828 | PI pool [cytosol] <-> PI pool [nucleus] | several | - | - | -
HMR_8840 | 1D-myo-inositol-1,3,4,6-tetrakisphosphate [cytosol] <-> 1D-myo-inositol-1,3,4,6-tetrakisphosphate [nucleus] | several | - | - | -
HMR_8844 | 1D-myo-inositol-bisdiphosphate-tetrakisphosphate [cytosol] <-> 1D-myo-inositol-bisdiphosphate-tetrakisphosphate [nucleus] | several | - | - | -
HMR 0769 | glucosylceramide pool [cytosol] <-> glucosylceramide pool [lysosome] | several | - | - | -
HMR 0913 | psychosine [cytosol] <-> psychosine [lysosome] | several | - | - | -
HMR_0929 | PAPS [cytosol] <-> PAPS [lysosome] | several | - | - | -
HMR_3987 | chitobiose [extracellular] -> chitobiose [lysosome] | several | - | - | 17267599
HMR_4887 | H2O [cytosol] -> H2O [lysosome] | several | - | - | 3888072, 4684694
HMR_4907 | ADP [lysosome] + ATP [cytosol] -> ADP [cytosol] + ATP [lysosome] | several | - | NME1-NME2 or NME3 or NME4 or NME7 or AK9 or NME6 or NME1 or NME2 | 1459, 18406340, 8132483, 14598172
HMR_4962 | N-acetylglucosamine [lysosome] -> N-acetylglucosamine [cytosol] | several | - | - | 3988731, 6706970, 7050120
HMR_5047 | Pi [lysosome] -> Pi [cytosol] | several | - | SLC25A19 | 8691743
HMR_5048 | arginine [lysosome] -> arginine [cytosol] | several | - | SLC36A1 | 17466261, 7718542, 10049700, 10072483, 10391915, 10574970, 11004451, 11311135, 11389679, 11557028, 11564694, 11742812, 11827462, 12117417, 12824232, 14574404, 14770310, 7690540, 9751058, 9759917, 12883891, 16288981, 1904693, 4424190, 6432599, 9868191, 15465786, 16082501
HMR_5049 | asparagine [lysosome] -> asparagine [cytosol] | several | - | SLC36A1 | 11452978
HMR_5050 | aspartate [lysosome] -> aspartate [cytosol] | several | - | SLC36A1 | -
HMR_5051 | cysteine [lysosome] -> cysteine [cytosol] | several | - | SLC36A1 | 911815
HMR_5052 | glutamine [lysosome] -> glutamine [cytosol] | several | - | SLC36A1 | 11311135, 11742806, 15280038, 16785209, 9829974
HMR_5053 | glycine [lysosome] -> glycine [cytosol] | several | - | SLC36A1 | 16171773, 911815
HMR_5054 | histidine [lysosome] -> histidine [cytosol] | several | - | SLC36A1 | 14770310, 11004451, 15465786, 16082501, 17466261, 7718542, 10049700, 10072483, 10391915, 10574970, 11311135, 11389679, 11557028, 11564694, 11742812, 11827462, 12117417, 12824232, 14574404, 7690540, 9751058, 9759917, 12883891, 16288981, 1904693, 4424190, 6432599, 9868191
HMR_5055 | leucine [lysosome] -> leucine [cytosol] | several | - | SLC36A1 | 911815, 12930836, 16288981
HMR_5056 | lysine [lysosome] -> lysine [cytosol] | several | - | SLC36A1 | 17466261, 7718542, 10049700, 10072483, 10391915, 10574970, 11004451, 11311135, 11389679, 11557028, 11564694, 11742812, 11827462, 12117417, 12824232, 14574404, 14770310, 7690540, 9751058, 9759917, 12883891, 16288981, 1904693, 4424190, 6432599, 9868191, 15465786, 16082501
HMR_5057 | methionine [lysosome] -> methionine [cytosol] | several | - | SLC36A1 | 12930836, 16288981, 911815, 10049700, 10574970, 11389679, 11557028, 11564694, 12824232, 14574404
HMR_5058 | phenylalanine [lysosome] -> phenylalanine [cytosol] | several | - | SLC36A1 | 10049700, 10574970, 11389679, 11557028, 11564694, 12824232, 14574404
HMR_5059 | proline [lysosome] -> proline [cytosol] | several | - | SLC36A1 | 11004451, 911815
HMR_5060 | serine [lysosome] -> serine [cytosol] | several | - | SLC36A1 | 11004451, 911815
HMR_5061 | tryptophan [lysosome] -> tryptophan [cytosol] | several | - | SLC36A1 | -
HMR_5062 | tyrosine [lysosome] -> tyrosine [cytosol] | several | - | SLC36A1 | 12930836, 16288981, 911815, 10049700, 10574970, 11389679, 11557028, 11564694, 12824232, 14574404
HMR_5063 | valine [lysosome] -> valine [cytosol] | several | - | SLC36A1 | -
HMR_5064 | alanine [lysosome] -> alanine [cytosol] | several | - | SLC36A1 | 4684694, 911815
HMR_5065 | isoleucine [lysosome] -> isoleucine [cytosol] | several | - | SLC36A1 | 11004451, 11078698, 11311135, 11742806, 16785209, 911815
HMR_5066 | threonine [lysosome] -> threonine [cytosol] | several | - | SLC36A1 | 911815
HMR_5067 | glutamate [lysosome] -> glutamate [cytosol] | several | - | SLC36A1 | -
HMR_5204 | apoA1 [extracellular] -> apoA1 [lysosome] | several | - | - | 12006608
HMR_5214 | haptoglobin [extracellular] -> haptoglobin [lysosome] | several | - | - | -
HMR_7196 | H+ [cytosol] + N-acetylneuraminate [cytosol] <-> H+ [lysosome] + N-acetylneuraminate [lysosome] | several | - | SLC17A5 | -
HMR_7224 | heparan sulfate proteoglycan [extracellular] -> heparan sulfate proteoglycan [lysosome] | several | - | - | -
HMR_7374 | keratan sulfate I [extracellular] -> keratan sulfate I [lysosome] | several | - | - | -
HMR_7454 | keratan sulfate II (core 2-linked) [extracellular] -> keratan sulfate II (core 2-linked) [lysosome] | several | - | - | -
HMR_7483 | keratan sulfate II (core 4-linked) [extracellular] -> keratan sulfate II (core 4-linked) [lysosome] | several | - | - | -
HMR_7512 | chondroitin sulfate B - dermatan sulfate (IdoA2S-GalNAc4S) proteoglycan [extracellular] -> chondroitin sulfate B - dermatan sulfate (IdoA2S-GalNAc4S) proteoglycan [lysosome] | several | - | - | -
HMR_7524 | chondroitin sulfate C (GalNAc6S-GlcA) proteoglycan [extracellular] -> chondroitin sulfate C (GalNAc6S-GlcA) proteoglycan [lysosome] | several | - | - | -
HMR_7540 | chondroitin sulfate D (GlcNAc6S-GlcA2S) proteoglycan [extracellular] -> chondroitin sulfate D (GlcNAc6S-GlcA2S) proteoglycan [lysosome] | several | - | - | -
HMR_7556 | chondroitin sulfate E (GalNAc4,6diS-GlcA) proteoglycan [extracellular] -> chondroitin sulfate E (GalNAc4,6diS-GlcA) proteoglycan [lysosome] | several | - | - | -
HMR_7570 | hyaluronate [extracellular] -> hyaluronate [lysosome] | several | - | - | -
HMR_7581 | PA6 [extracellular] -> PA6 [lysosome] | several | - | - | -
HMR_7584 | n2m2nmasn [extracellular] -> n2m2nmasn [lysosome] | several | - | - | -
HMR 7711 | AMP [cytosol] <-> AMP [lysosome] | several | - | - | -
HMR 7720 | CMP [cytosol] <-> CMP [lysosome] | several | - | - | -
HMR 7724 | dTMP [cytosol] <-> dTMP [lysosome] | several | - | - | -
HMR_7730 | CoA [cytosol] <-> CoA [lysosome] | several | - | - | -
HMR_7762 | H2O2 [cytosol] <-> H2O2 [lysosome] | several | - | - | -
HMR_7799 | ATP [cytosol] + 3 H+ [cytosol] + H2O [cytosol] -> ADP [cytosol] + 4 H+ [lysosome] + Pi [cytosol] | several | - | ATP6V0A1 or ATP6V1H or ATP6AP1 or ATP6V0A4 or TCIRG1 or ATP6V0B or ATP6V0D1 or ATP6V0A2 or ATP6V0C | -
HMR_7924 | 10-formyl-THF-glu(7) [cytosol] -> 10-formyl-THF-glu(7) [lysosome] | several | - | - | -
HMR_8125 | heptaglutamyl-folate(DHF) [cytosol] -> heptaglutamyl-folate(DHF) [lysosome] | several | - | - | -
HMR_8127 | heptaglutamyl-folate(THF) [cytosol] -> heptaglutamyl-folate(THF) [lysosome] | several | - | - | -
HMR_8203 | globoside [cytosol] <-> globoside [lysosome] | several | - | - | -
HMR_8208 | sulfatide galactocerebroside [cytosol] <-> sulfatide galactocerebroside [lysosome] | several | - | - | -
HMR_8216 | digalactosylceramide [cytosol] <-> digalactosylceramide [lysosome] | several | - | - | -
HMR 8590 | maltotriose [cytosol] <-> maltotriose [lysosome] | several | - | - | -
HMR_8753 | methanol [cytosol] <-> methanol [lysosome] | several | - | - | -
HMR_8858 | UDP [cytosol] <-> UDP [lysosome] | several | - | - | -
HMR_8887 | glucuronate [cytosol] + H+ [cytosol] <-> glucuronate [lysosome] + H+ [lysosome] | several | - | SLC17A5 | -
HMR_8908 | H+ [cytosol] + L-iduronic acid [cytosol] <-> H+ [lysosome] + L-iduronic acid [lysosome] | several | - | SLC17A5 | -
HMR_0612 | CDP-diacylglycerol-LD-PI pool [lysosome] -> CDP-diacylglycerol-LD-PI pool [endoplasmic reticulum] | several | - | - | -
HMR_5250 | PI pool [lysosome] -> PI pool [endoplasmic reticulum] | several | - | - | -
HMR_5252 | PE-LD pool [lysosome] -> PE-LD pool [endoplasmic reticulum] | several | - | - | -
HMR_7284 | [protein]-L-asparagine [lysosome] <-> [protein]-L-asparagine [endoplasmic reticulum] | several | - | - | -
HMR_9793 | stearidonic acid [lysosome] -> stearidonic acid [cytosol] | several | - | SLC27A5 | -
HMR_0355 | ATP [cytosol] + H2O [cytosol] + stearidonic acid [cytosol] -> ADP [cytosol] + H+ [cytosol] + Pi [cytosol] + stearidonic acid [extracellular] | several | - | ABCA1 | -
HMR_0352 | stearidonic acid [extracellular] -> stearidonic acid [cytosol] | several | - | SLC27A1 or SLC27A3 or FABP5 or SLC27A4 | -
HMR_0731 | ceramide pool [cytosol] -> ceramide pool [Golgi apparatus] | several | - | CERT1 | -
HMR_0734 | PC-LD pool [cytosol] <-> PC-LD pool [Golgi apparatus] | several | - | - | -
HMR_0918 | UDP-galactose [cytosol] + UMP [Golgi apparatus] <-> UDP-galactose [Golgi apparatus] + UMP [cytosol] | several | - | SLC35A3 or SLC35D2 or SLC35B4 | -
HMR 7715 | UMP [cytosol] <-> UMP [lysosome] | several | - | - | -
HMR_7204 | UDP-glucuronate [cytosol] + UMP [Golgi apparatus] <-> UDP-glucuronate [Golgi apparatus] + UMP [cytosol] | several | - | - | -
HMR_7433 | UDP-N-acetyl-D-galactosamine [cytosol] + UMP [Golgi apparatus] <-> UDP-N-acetyl-D-galactosamine [Golgi apparatus] + UMP [cytosol] | several | - | SLC35A2 | -
HMR_7434 | UDP-N-acetylglucosamine [cytosol] + UMP [Golgi apparatus] <-> UDP-N-acetylglucosamine [Golgi apparatus] + UMP [cytosol] | several | - | SLC35D2 | -
HMR_4880 | UDP-glucuronate [cytosol] + UMP [endoplasmic reticulum] <-> UDP-glucuronate [endoplasmic reticulum] + UMP [cytosol] | several | - | SLC35D1 | 9759482
HMR_4892 | H2O [cytosol] <-> H2O [Golgi apparatus] | several | - | - | -
HMR_7201 | Xyl-L-Ser-[protein] [endoplasmic reticulum] -> Xyl-L-Ser-[protein] [Golgi apparatus] | several | - | - | -
HMR_7675 | glucose [cytosol] <-> glucose [Golgi apparatus] | several | - | SLC2A1 | -
HMR_7693 | CMP [Golgi apparatus] + CMP-N-acetylneuraminate [cytosol] <-> CMP [cytosol] + CMP-N-acetylneuraminate [Golgi apparatus] | several | - | SLC35A1 | -
HMR_7733 | GDP-L-fucose [cytosol] + GMP [Golgi apparatus] <-> GDP-L-fucose [Golgi apparatus] + GMP [cytosol] | several | - | SLC35C1 | -
HMR 7727 | GMP [cytosol] <-> GMP [lysosome] | several | - | - | -
HMR_7740 | PAPS [cytosol] <-> PAPS [Golgi apparatus] | several | - | SLC35B2 | -
HMR_7743 | GDP [cytosol] + H+ [cytosol] <-> GDP [Golgi apparatus] + H+ [Golgi apparatus] | several | - | KPNA6 or XPO7 or XPO6 | -
HMR 8084 | cGMP [cytosol] <-> cGMP [Golgi apparatus] | several | - | - | -
HMR 8086 | cAMP [cytosol] <-> cAMP [Golgi apparatus] | several | - | - | -
HMR_8145 | LacCer pool [cytosol] <-> LacCer pool [Golgi apparatus] | several | - | - | -
HMR_8146 | glucosylceramide pool [cytosol] <-> glucosylceramide pool [Golgi apparatus] | several | - | CERT1 | -
HMR_8205 | D-galactosyl-N-acylsphingosine [cytosol] <-> D-galactosyl-N-acylsphingosine [Golgi apparatus] | several | - | - | -
HMR_8207 | sulfatide galactocerebroside [cytosol] <-> sulfatide galactocerebroside [Golgi apparatus] | several | - | - | -
HMR 7432 | [protein]-L-serine [Golgi apparatus] <-> [protein]-L-serine [lysosome] | several | - | - | -
HMR 7198 | [protein]-L-serine [lysosome] <-> [protein]-L-serine [endoplasmic reticulum] | several | - | - | -
HMR_7307 | (alpha-D-mannosyl)8-beta-D-mannosyl-diacetylchitobiosyl-L-asparagine (protein) [endoplasmic reticulum] -> (alpha-D-mannosyl)8-beta-D-mannosyl-diacetylchitobiosyl-L-asparagine (protein) [Golgi apparatus] | several | - | - | -
HMR_0461 | PC-LD pool [cytosol] <-> PC-LD pool [endoplasmic reticulum] | several | - | PCTP | -
HMR_0730 | ceramide pool [cytosol] <-> ceramide pool [endoplasmic reticulum] | several | - | VAPA or CERT1 or VAPB or CSNK1G2 or PPM1L | 10856719
HMR_0768 | glucosylceramide pool [cytosol] -> glucosylceramide pool [endoplasmic reticulum] | several | - | CERT1 | 10856719
HMR 1311 | prostaglandin H2 [cytosol] <-> prostaglandin H2 [endoplasmic reticulum] | several | - | - | -
HMR_1672 | 7alpha-hydroxycholest-4-en-3-one [cytosol] <-> 7alpha-hydroxycholest-4-en-3-one [endoplasmic reticulum] | several | - | - | 12543708
HMR_1937 | pregnenolone [cytosol] <-> pregnenolone [endoplasmic reticulum] | several | - | - | -
HMR_4856 | glucose-6-phosphate [cytosol] <-> glucose-6-phosphate [endoplasmic reticulum] | several | - | GPI or SLC37A4 | 11879177, 12062448
HMR_4878 | UDP-glucose [cytosol] <-> UDP-glucose [endoplasmic reticulum] | several | - | - | 7050120
HMR_4881 | UDP-N-acetylglucosamine [cytosol] + UMP [endoplasmic reticulum] -> UDP-N-acetylglucosamine [endoplasmic reticulum] + UMP [cytosol] | several | - | SLC35D2 | 12759756, 17466261, 9759482
HMR_4894 | O2 [cytosol] <-> O2 [endoplasmic reticulum] | several | - | - | -
HMR_4906 | ADP [endoplasmic reticulum] + ATP [cytosol] -> ADP [cytosol] + ATP [endoplasmic reticulum] | several | - | NME1-NME2 or NME3 or NME4 or NME7 or AK9 or NME6 or NME1 or NME2 | 1459, 18406340, 8132483, 14598172
HMR_5027 | glucose [cytosol] <-> glucose [endoplasmic reticulum] | several | - | SLC2A1 | 11780753, 11780754, 11882499, 16314530, 16669350, 9770484
HMR 6385 | UDP-galactose [cytosol] + UMP [endoplasmic reticulum] -> UDP-galactose [endoplasmic reticulum] + UMP [cytosol] | several | - | SLC35A2 | 12759756
HMR_6386 | glucose-6-phosphate [cytosol] + Pi [endoplasmic reticulum] -> glucose-6-phosphate [endoplasmic reticulum] + Pi [cytosol] | several | - | SLC37A4 | 12811562
HMR 6629 | retinol [cytosol] <-> retinol [endoplasmic reticulum] | several | - | - | -
HMR_7272 | dolichyl-phosphate-D-mannose [cytosol] -> dolichyl-phosphate-D-mannose [endoplasmic reticulum] | several | - | - | -
HMR_7273 | G00006 [cytosol] -> G00006 [endoplasmic reticulum] | several | - | - | -
HMR_7766 | SAM [cytosol] <-> SAM [endoplasmic reticulum] | several | - | - | -
HMR_7789 | FADH2 [cytosol] -> FADH2 [endoplasmic reticulum] | several | - | - | -
HMR 7947 | pregnenolone sulfate [cytosol] <-> pregnenolone sulfate [endoplasmic reticulum] | several | - | - | -
HMR_7966 | androsterone-glucuronide [cytosol] <-> androsterone-glucuronide [endoplasmic reticulum] | several | - | - | -
HMR_7985 | 16-glucuronide-estriol [cytosol] <-> 16-glucuronide-estriol [endoplasmic reticulum] | several | - | - | -
HMR_7989 | 5alpha-dihydrotestosterone-glucuronide [cytosol] <-> 5alpha-dihydrotestosterone-glucuronide [endoplasmic reticulum] | several | - | - | -
HMR_8234 | sphingosine-1-phosphate [cytosol] <-> sphingosine-1-phosphate [endoplasmic reticulum] | several | - | - | -
HMR_8239 | sphinganine-1-phosphate [cytosol] <-> sphinganine-1-phosphate [endoplasmic reticulum] | several | - | - | -
HMR_8350 | D-glucurono-6,3-lactone [cytosol] <-> D-glucurono-6,3-lactone [endoplasmic reticulum] | several | - | - | -
HMR_8851 | testosterone glucuronide [cytosol] <-> testosterone glucuronide [endoplasmic reticulum] | several | - | - | -
HMR_8855 | thromboxane A2 [cytosol] <-> thromboxane A2 [endoplasmic reticulum] | several | - | - | -
HMR_8915 | leukotriene B4 [cytosol] <-> leukotriene B4 [endoplasmic reticulum] | several | - | - | -
HMR_8919 | mannose [endoplasmic reticulum] -> mannose [cytosol] | several | - | - | -
HMR_4973 | mannose [cytosol] <-> mannose [extracellular] | several | - | SLC2A3 or SLC2A1 | 12750891
HMR_9732 | glycophosphatidylinositol-(GPI)-anchored-protein-precursor [endoplasmic reticulum] <-> glycophosphatidylinositol-(GPI)-anchored-protein-precursor [cytosol] | several | - | - | -
HMR_9731 | glycophosphatidylinositol-(GPI)-anchored-protein-precursor [cytosol] <-> glycophosphatidylinositol-(GPI)-anchored-protein-precursor [extracellular] | several | - | - | -
Acetyl Coenzyme A Transport | acetyl-CoA [cytosol] <-> acetyl-CoA [endoplasmic reticulum] | several | - | SLC33A1 | -
V-Type ATPase, H+ Transporting, Lysosomal | ATP [cytosol] + H2O [cytosol] -> ADP [cytosol] + H+ [lysosome] + Pi [cytosol] | several | 3.6.3.14 | ((ATP6V0A4 and ATP6V0E1 and ATP6V0B and ATP6V0D1 and ATP6V0C) or (ATP6V0A1 and ATP6V0E1 and ATP6V0B and ATP6V0D1 and ATP6V0C) or (TCIRG1 and ATP6V0E1 and ATP6V0B and ATP6V0D1 and ATP6V0C) or (ATP6V0E1 and ATP6V0B and ATP6V0D1 and ATP6V0A2 and ATP6V0C)) and ((ATP6V1H and ATP6V1D and ATP6V1A and ATP6V1B1 and ATP6V1F and ATP6V1G1 and ATP6V1C1 and ATP6V1E2) or (ATP6V1H and ATP6V1D and ATP6V1A and ATP6V1F and ATP6V1G1 and ATP6V1C2 and ATP6V1B2 and ATP6V1E2) or (ATP6V1H and ATP6V1D and ATP6V1A and ATP6V1F and ATP6V1E1 and ATP6V1G1 and ATP6V1B2 and ATP6V1C1) or (ATP6V1H and ATP6V1D and ATP6V1A and ATP6V1B1 and ATP6V1F and ATP6V1E1 and ATP6V1G1 and ATP6V1C1) or (ATP6V1H and ATP6V1D and ATP6V1A and ATP6V1F and ATP6V1B2 and ATP6V1C1 and ATP6V1G2 and ATP6V1E2) or (ATP6V1H and ATP6V1D and ATP6V1A and ATP6V1F and ATP6V1C2 and ATP6V1B2 and ATP6V1G2 and ATP6V1E2) or (ATP6V1H and ATP6V1D and ATP6V1A and ATP6V1F and ATP6V1E1 and ATP6V1B2 and ATP6V1C1 and ATP6V1G2) or (ATP6V1H and ATP6V1D and ATP6V1A and ATP6V1B1 and ATP6V1F and ATP6V1E1 and ATP6V1C2 and ATP6V1G2) or (ATP6V1H and ATP6V1D and ATP6V1A and ATP6V1B1 and ATP6V1F and ATP6V1C2 and ATP6V1G2 and ATP6V1E2) or (ATP6V1H and ATP6V1D and ATP6V1A and ATP6V1B1 and ATP6V1F and ATP6V1E1 and ATP6V1C1 and ATP6V1G2) or (ATP6V1H and ATP6V1D and ATP6V1A and ATP6V1B1 and ATP6V1F and ATP6V1C1 and ATP6V1G2 and ATP6V1E2) or (ATP6V1H and ATP6V1D and ATP6V1A and ATP6V1F and ATP6V1E1 and ATP6V1C2 and ATP6V1B2 and ATP6V1G2) or (ATP6V1H and ATP6V1D and ATP6V1A and ATP6V1B1 and ATP6V1F and ATP6V1G1 and ATP6V1C2 and ATP6V1E2) or (ATP6V1H and ATP6V1D and ATP6V1A and ATP6V1B1 and ATP6V1F and ATP6V1E1 and ATP6V1G1 and ATP6V1C2) or (ATP6V1H and ATP6V1D and ATP6V1A and ATP6V1F and ATP6V1E1 and ATP6V1G1 and ATP6V1C2 and ATP6V1B2) or (ATP6V1H and ATP6V1D and ATP6V1A and ATP6V1F and ATP6V1G1 and ATP6V1B2 and ATP6V1C1 and ATP6V1E2)) | 10224039, 12628346
Glucuronidated Compound Transport | bilirubin-monoglucuronoside [cytosol] <-> bilirubin-monoglucuronoside [endoplasmic reticulum] | several | - | - | -
HMR 1897 | ATP [endoplasmic reticulum] + bilirubin-monoglucuronoside [endoplasmic reticulum] + H2O [endoplasmic reticulum] -> ADP [endoplasmic reticulum] + bilirubin-monoglucuronoside [extracellular] + H+ [endoplasmic reticulum] + Pi [endoplasmic reticulum] | several | - | ABCC2 or ABCC1 | 16983557, 16847695
Biotin Transport via Sodium Symport | ATP [cytosol] + biotin [extracellular] + H2O [cytosol] + Na+ [extracellular] -> ADP [cytosol] + biotin [cytosol] + H+ [cytosol] + Na+ [cytosol] + Pi [cytosol] | several | - | SLC5A6 | 10329687, 10334869, 12646417, 15561972, 9516450
Carnitine Transport Peroxisome to Mitochondria | 4,8-dimethylnonanoylcarnitine [peroxisome] <-> 4,8-dimethylnonanoylcarnitine [mitochondria] | several | - | - | 12814641, 15464416
Bile Acid Intracellular Transport | glycochenodeoxycholate [extracellular] <-> glycochenodeoxycholate [cytosol] | several | 1.14.19.1 | - | -
Lipid, Flip-Flop Intracellular Transport | farnesyl-PP [peroxisome] <-> farnesyl-PP [endoplasmic reticulum] | several | 6.3.2.17 | - | 12121718, 12840657, 14713247
Transport of Farnesyl Diphosphate into the Endoplasmic Reticulum | farnesyl-PP [cytosol] <-> farnesyl-PP [endoplasmic reticulum] | several | - | - | -
Bile Acid Intracellular Transport | glycocholate [extracellular] <-> glycocholate [cytosol] | several | 2.4.1.88 | - | -
Transport of Lipoate  via Sodium Symport | ATP [cytosol] + H2O [cytosol] + lipoic acid [extracellular] + Na+ [extracellular] -> ADP [cytosol] + H+ [cytosol] + lipoic acid [cytosol] + Na+ [cytosol] + Pi [cytosol] | several | - | SLC5A6 | 10329687, 10334869, 12646417, 15561972, 9516450
Sodium Transport (Uniport) | Na+ [extracellular] <-> Na+ [cytosol] | several | - | SLC5A3 | 10893432, 11024018, 11034615, 12679487, 12748858, 1372904, 15546855, 2490366, 7537337, 7789985, 8063771, 8559252, 8806637, 9341168
Sodium/Ammonium Proton Antiporter | Na+ [cytosol] + NH4+ [extracellular] <-> Na+ [extracellular] + NH4+ [cytosol] | several | - | SLC9A3 or SLC9A1 or SLC9A2 | 10444453, 12845533, 2536298, 2581505, 7631746, 8199403, 8595899
Phosphatidylethanolamine Flippase | ATP [cytosol] + H2O [cytosol] + PE-LD pool [extracellular] -> ADP [cytosol] + H+ [cytosol] + PE-LD pool [cytosol] + Pi [cytosol] | several | 3.6.3.1 | ATP8A1 | 10198212, 10856717, 11353404
Phosphatidylethanolamine Flippase | ATP [cytosol] + H2O [cytosol] + PE-LD pool [cytosol] -> ADP [cytosol] + H+ [cytosol] + PE-LD pool [mitochondria] + Pi [cytosol] | several | 3.6.3.1 | ATP8A1 | 10198212, 10856717, 11353404
Phosphate Transport, Endoplasmic Reticulum | Pi [endoplasmic reticulum] <-> Pi [cytosol] | several | - | SLC37A4 | 11879177
Pantothenate Sodium Symporter Ii | ATP [cytosol] + H2O [cytosol] + Na+ [extracellular] + pantothenate [extracellular] -> ADP [cytosol] + H+ [cytosol] + Na+ [cytosol] + pantothenate [cytosol] + Pi [cytosol] | several | - | SLC5A6 | 10329687, 10334869, 12646417, 15561972, 9516450
Transport of Pristanal, Peroxisomal | 2(S)-pristanal [peroxisome] <-> 2(S)-pristanal [cytosol] | several | - | - | -
Ser/Thr Transport (from Golgi to Lysosome) | Protein-Linked Serine Or Threonine Residue (O-Glycosylation Site) [Golgi apparatus] <-> Protein-Linked Serine Or Threonine Residue (O-Glycosylation Site) [lysosome] | several | - | - | 10811962, 11161786
Bile Acid Intracellular Transport | taurochenodeoxycholate [extracellular] <-> taurochenodeoxycholate [cytosol] | several | 4.2.1.17 | - | -

Subsystem: Transport reactions